One subsystem of AGORA2 Enterococcus faecalis TX1346, a genome-scale metabolic model of Enterococcus faecalis TX1346, version 2.01: 9 reactions and 16 genes.

- 2-Dehydro-3-deoxy-D-galactonate 6-phosphate <-> Glyceraldehyde 3-phosphate + Pyruvate in the cytosol. 2-dehydro-3-deoxy-6-phosphogalactonate aldolase (EC 4.1.2.21), encoded by HMPREF9519_RS13740 or WP_002354733.1.
- D-Tagatose 1,6-biphosphate <-> Dihydroxyacetone phosphate + Glyceraldehyde 3-phosphate in the cytosol. Tagatose-bisphosphate aldolase (EC 4.1.2.40), encoded by HMPREF9519_RS12685 or HMPREF9519_RS08170.
- 3-Ketolactose + Water <-> 3-Keto-beta-D-galactose + beta D-glucose in the cytosol. 3-Ketolactose galactohydrolase, encoded by HMPREF9519_RS12695 or WP_033657910.1.
- Water + Lactose -> D-Galactose + D-glucose in the cytosol. b-galactosidase (EC 3.2.1.23), encoded by (HMPREF9519_RS12695 or WP_033657910.1) or (WP_033657910.1 or HMPREF9519_RS12695).
- ATP + D-Galactose -> ADP + D-galactopyranose 1-phosphate + proton in the cytosol. Galactokinase (EC 2.7.1.6), encoded by HMPREF9519_RS05380 or WP_002395027.1.
- D-galactopyranose 1-phosphate + proton + UTP <-> Diphosphate + UDP-D-galactose(2-) in the cytosol. Galactose-1-Phosphate Uridylyltransferase (EC 2.7.7.10, 2.7.7.64), encoded by WP_029682703.1 or HMPREF9519_RS12275 or HMPREF9519_RS10610 or WP_025187829.1.
- UDPglucose <-> UDP-D-galactose(2-) in the cytosol. UDPglucose 4-Epimerase (EC 5.1.3.2), encoded by HMPREF9519_RS07735 or HMPREF9519_RS08415.
- D-galactopyranose 1-phosphate + UDPglucose <-> D-Glucose 1-phosphate + UDP-D-galactose(2-) in the cytosol. UDPglucose-Hexose-1-Phosphate Uridylyltransferase (EC 2.7.7.12), no gene assigned.
- D-Glucose 1-phosphate + proton + UTP <-> Diphosphate + UDPglucose in the cytosol. UTP-Glucose-1-Phosphate Uridylyltransferase (EC 2.7.7.9), encoded by WP_002357314.1 or HMPREF9519_RS04095.

Subsystem: Galactose metabolism